A KEGG organism pathway
Organism: Chlamydia pneumoniae CWL029 (Prokaryotes > Bacteria > Chlamydiota > Chlamydia)
Projected from a reference pathway through KEGG orthologs, so not all of it need apply to this organism.

Genes
  fliF (CPn_0860): Flagellar M-Ring Protein [K02409]
  CPn_0859: CT718 hypothetical protein [K02411]
  fliI (CPn_0858): Flagellum-specific ATP Synthase [K02412; EC 7.4.2.8]
  fliN (CPn_0704): Flagellar Motor Switch Domain/YscQ family [K02417]
  flhA (CPn_0363): Flagellar Secretion Protein [K02400]
  rpoD (CPn_0756): RNA Polymerase Sigma-66 [K03086]
  rpoN (CPn_0771): RNA Polymerase Sigma-54 [K03092]
  rpsD (CPn_0362): Sigma-28/WhiG Family [K02405]

The pathway described above: Flagellar assembly - Chlamydia pneumoniae CWL029
KEGG pathway cpn02040
Class: Cellular Processes > Cell motility
